# Phosphatidylcholine Biosynthesis PC(20:2(11Z,14Z)/18:3(6Z,9Z,12Z)) (SMP0014630, PW015501)

Organism: Homo sapiens
Category: Metabolic

## Description
Phosphatidylcholines (PC) are a class of phospholipids that incorporate a phosphocholine headgroup into a diacylglycerol backbone. They are the most abundant phospholipid in eukaryotic cell membranes and has both structural and signalling roles. In eukaryotes, there exist two phosphatidylcholine biosynthesis pathways: the Kennedy pathway and the methylation pathway. The Kennedy pathway begins with the direct phosphorylation of free choline into phosphocholine followed by conversion into CDP-choline and subsequently phosphatidylcholine. It is the major synthesis route in animals. The methylation pathway involves the 3 successive methylations of phosphatidylethanolamine to form phosphatidylcholine. The first reaction of the Kennedy pathway involves the cytosol-localized enzyme choline/ethanolamine kinase catalyzing the conversion of choline into phosphocholine. Second, choline-phosphate cytidylyltransferase, localized to the endoplasmic reticulum membrane, catalyzes the conversion of phosphocholine to CDP-choline. Last, choline/ethanolaminephosphotransferase catalyzes phosphatidylcholine biosynthesis from CDP-choline. It requires either magnesium or manganese ions as cofactors. A parallel Kennedy pathway forms phosphatidylethanolamine from ethanolamine - the only difference being a different enzyme, ethanolamine-phosphate cytidylyltransferase, catalyzing the second step. Phosphatidylethanolamine is also synthesized from phosphatidylserine in the mitochondrial membrane by phosphatidylserine decarboxylase. Phosphatidylethanolamine funnels into the methylation pathway in which phosphatidylethanolamine N-methyltransferase (PEMT) then catalyzes three sequential N-methylation steps to convert phosphatidylethanolamine to phosphatidylcholine. PEMT uses S-adenosyl-L-methionine as a methyl donor.

## Proteins
Phosphatidylethanolamine N-methyltransferase (PEMT, Q9UBM1); Phosphatidylserine decarboxylase proenzyme (PISD, Q9UG56); Ethanolamine-phosphate cytidylyltransferase (PCYT2, Q99447); Choline/ethanolaminephosphotransferase 1 (CEPT1, Q9Y6K0); Choline kinase alpha (CHKA, P35790); Choline-phosphate cytidylyltransferase A (PCYT1A, P49585)

## Metabolites
Adenosine diphosphate; Adenosine triphosphate; CDP-Choline; CDP-Ethanolamine; Carbon dioxide; Choline; Cytidine monophosphate; Cytidine triphosphate; DG(20:2(11Z,14Z)/18:3(6Z,9Z,12Z)/0:0); Ethanolamine; Hydrogen Ion; O-Phosphoethanolamine; PC(20:2(11Z,14Z)/18:3(6Z,9Z,12Z)); PE(20:2(11Z,14Z)/18:3(6Z,9Z,12Z)); PE-NMe(20:2(11Z,14Z)/18:3(6Z,9Z,12Z)); PE-NMe2(20:2(11Z,14Z)/18:3(6Z,9Z,12Z)); PS(20:2(11Z,14Z)/18:3(6Z,9Z,12Z)); Phosphorylcholine; Pyrophosphate; S-Adenosylhomocysteine; S-Adenosylmethionine

## Reactions and transport
1. PS(20:2(11Z,14Z)/18:3(6Z,9Z,12Z)) => Carbon dioxide + PE(20:2(11Z,14Z)/18:3(6Z,9Z,12Z)); enzyme: Phosphatidylserine decarboxylase proenzyme (PISD)
2. PE(20:2(11Z,14Z)/18:3(6Z,9Z,12Z)) + S-Adenosylmethionine => PE-NMe(20:2(11Z,14Z)/18:3(6Z,9Z,12Z)) + S-Adenosylhomocysteine; enzyme: Phosphatidylethanolamine N-methyltransferase (PEMT)
3. PE-NMe(20:2(11Z,14Z)/18:3(6Z,9Z,12Z)) + S-Adenosylmethionine => S-Adenosylhomocysteine + PE-NMe2(20:2(11Z,14Z)/18:3(6Z,9Z,12Z)); enzyme: Phosphatidylethanolamine N-methyltransferase (PEMT); EC 2.1.1.71
4. PE-NMe2(20:2(11Z,14Z)/18:3(6Z,9Z,12Z)) + S-Adenosylmethionine => S-Adenosylhomocysteine + PC(20:2(11Z,14Z)/18:3(6Z,9Z,12Z)); enzyme: Phosphatidylethanolamine N-methyltransferase (PEMT); EC 2.1.1.71
5. Ethanolamine + Adenosine triphosphate => Adenosine diphosphate + Hydrogen Ion + O-Phosphoethanolamine; enzyme: Choline kinase alpha (CHKA); EC 2.7.1.82
6. Cytidine triphosphate + O-Phosphoethanolamine => CDP-Ethanolamine + Pyrophosphate; enzyme: Ethanolamine-phosphate cytidylyltransferase (PCYT2); EC 2.7.7.14
7. CDP-Ethanolamine + DG(20:2(11Z,14Z)/18:3(6Z,9Z,12Z)/0:0) => Cytidine monophosphate + PE(20:2(11Z,14Z)/18:3(6Z,9Z,12Z)); enzyme: Choline/ethanolaminephosphotransferase 1 (CEPT1)
8. Choline + Adenosine triphosphate => Adenosine diphosphate + Phosphorylcholine; enzyme: Choline kinase alpha (CHKA)
9. Cytidine triphosphate + Phosphorylcholine => CDP-Choline + Pyrophosphate; enzyme: Choline-phosphate cytidylyltransferase A (PCYT1A); EC 2.7.7.15
10. DG(20:2(11Z,14Z)/18:3(6Z,9Z,12Z)/0:0) + CDP-Choline => Cytidine monophosphate + PC(20:2(11Z,14Z)/18:3(6Z,9Z,12Z)) + Hydrogen Ion; enzyme: Choline/ethanolaminephosphotransferase 1 (CEPT1)

## References
PMID 19915674, PMID 22791820, PMID 10893425, PMID 24387990, PMID 24387991, PMID 7918629, PMID 9083101, PMID 14702039